iAF1260 with DNA polymerase gene associations (u003f/transcript2flux), a genome-scale metabolic model of Escherichia coli str. K-12 substr. MG1655: subsystems with one or two reactions

Glutamate metabolism
- ATP + L Glutamate + Ammonium -> ADP + L Glutamine + H + Phosphate in the cytosol. glutamine synthetase (EC 6.3.1.2), encoded by glnA [b3870] or puuA [b1297].
- 2 Oxoglutarate + L Glutamine + H + Nicotinamide adenine dinucleotide phosphate reduced -> 2 L Glutamate + NADP+ in the cytosol. glutamate synthase NADPH (EC 1.4.1.13), encoded by gltB [b3212] and gltD [b3213].

tRNA charging
- ATP + tRNA Tyr R + L Tyrosine -> AMP + Diphosphate + L Tyrosyl tRNA Tyr in the cytosol. tyrosyl tRNA synthetase (EC 6.1.1.1), encoded by tyrS [b1637].
- ATP + tRNA Val R + L Valine -> AMP + Diphosphate + L Valyl tRNA Val in the cytosol. Valyl tRNA synthetase (EC 6.1.1.9), encoded by valS [b4258].